EMBL GEMs Microvirga massiliensis JC119: Cysteine Metabolism
Organism: Microvirga massiliensis JC119
13 reactions and 29 genes.
The model file names no subsystems; reactions are grouped by the subsystem or pathway that their identifiers have in BiGG, VMH, KEGG or MetaCyc, so a group may be only a fragment of its pathway.

1. Alanyl aminopeptidase (cys-gly) (AMPTASECG), EC 3.4.13.18
   Cys-Gly + H2O → L-Cysteine + Glycine  (cytosol)
   Genes: WP_046862227.1 or WP_046864685.1 or WP_046864931.1 or WP_048708288.1

2. Cysteine synthase  Thiosulfate (AHSERL4), EC 2.5.1.47, 2.5.1.49, 4.2.99.8
   O-Acetyl-L-serine + Reduced thioredoxin + Thiosulfate ⇌ Acetate + L-Cysteine + H+ + Sulfite + Oxidized thioredoxin  (cytosol)
   Genes: WP_046864042.1

3. Cysteine Desulfhydrase (CYSDS), EC 4.4.1.8
   L-Cysteine + H2O → Hydrogen sulfide + Ammonium + Pyruvate  (cytosol)
   Genes: WP_046861985.1 or WP_046868298.1

4. Cysteine synthase (CYSS), EC 2.5.1.65
   O-Acetyl-L-serine + Hydrogen sulfide → Acetate + L-Cysteine + H+  (cytosol)
   Genes: WP_046862771.1 or WP_046863267.1 or WP_046864042.1 or WP_046865302.1 or WP_046866575.1

5. Cysteine transaminase (CYSTA), EC 2.6.1.3
   2-Oxoglutarate + L-Cysteine ⇌ L-Glutamate + Mercaptopyruvate  (cytosol)
   Genes: WP_046862707.1

6. Cysteine synthase (CYSS_2), EC 2.5.1.47, 2.5.1.65
   O-Acetyl-L-serine + Hydrogen sulfide → Acetate + L-Cysteine  (cytosol)
   Genes: WP_046864042.1

7. Sulfate adenyltransferase (SADT2), EC 2.7.7.4
   ATP + GTP + H2O + Sulfate → Adenosine 5'-phosphosulfate + GDP + Phosphate + Diphosphate  (cytosol)
   Genes: WP_046867439.1 or (WP_046863604.1 and WP_046863605.1) or (WP_046863604.1 and WP_046864577.1) or (WP_046864577.1 and WP_046868952.1)

8. Adenylyl-sulfate kinase (ADSK), EC 2.7.1.25
   Adenosine 5'-phosphosulfate + ATP → ADP + H+ + 3'-Phosphoadenylyl sulfate  (cytosol)
   Genes: WP_048708458.1 or WP_074078424.1

9. Phosphoadenylyl-sulfate reductase (thioredoxin) (PAPSR), EC 1.8.4.8
   3'-Phosphoadenylyl sulfate + Reduced thioredoxin → 2 H+ + Adenosine 3',5'-bisphosphate + Sulfite + Oxidized thioredoxin  (cytosol)
   Genes: WP_046864072.1

10. 3',5'-bisphosphate nucleotidase (BPNT), EC 3.1.3.7
   H2O + Adenosine 3',5'-bisphosphate → AMP + Phosphate  (cytosol)
   Genes: WP_046863391.1 or WP_046866451.1 or WP_046867326.1

11. Phosphoadenylyl-sulfate reductase (glutaredoxin) (PAPSR2), EC 1.8.4.8
   Glutaredoxin (reduced) + 3'-Phosphoadenylyl sulfate → Glutaredoxin (oxidized) + 2 H+ + Adenosine 3',5'-bisphosphate + Sulfite  (cytosol)
   Genes: WP_046864566.1 or WP_046867719.1

12. Serine O-acetyltransferase (SERAT), EC 2.3.1.30
   Acetyl-CoA + L-Serine ⇌ O-Acetyl-L-serine + CoA  (cytosol)
   Genes: WP_046865089.1 or WP_046865398.1 or WP_046865772.1

13. O-acetyl-L-serine sulfhydrylase (SLCYSS), EC 2.5.1.47
   O-Acetyl-L-serine + Thiosulfate → Acetate + S-Sulfo-L-cysteine  (cytosol)
   Genes: WP_046864042.1 or WP_046867318.1